One subsystem of AGORA2 Escherichia coli KTE37, a genome-scale metabolic model of Escherichia coli KTE37, version 2.01: 1145 reactions (part 3 of 5).

449. Dihydroxyvoriconazole diffusion extracellular to periplasm
   Dihydroxyvoriconazole [extracellular space] <-> Dihydroxyvoriconazole [periplasm]

450. 2-deoxy-D-ribose diffusion extracellular to periplasm
   2-deoxy-D-ribose [extracellular space] <-> 2-deoxy-D-ribose [periplasm]

451. Deoxyribose transport via ABC system, periplasmatic
   ATP [cytosol] + 2-deoxy-D-ribose [periplasm] + H2O [cytosol] -> ADP [cytosol] + 2-deoxy-D-ribose [cytosol] + H+ [cytosol] + phosphate [cytosol]

452. Deoxyuridine diffusion extracellular to periplasm
   Deoxyuridine [extracellular space] <-> Deoxyuridine [periplasm]

453. deoxyuridine transport in via proton symport, periplasmatic
   Deoxyuridine [periplasm] + H+ [periplasm] -> Deoxyuridine [cytosol] + H+ [cytosol]

454. Dextrorphan O-Glucuronide diffusion extracellular to periplasm
   Dextrorphan O-Glucuronide [extracellular space] <-> Dextrorphan O-Glucuronide [periplasm]

455. Glucuronate transport in via proton symport Dextrorphan O-Glucuronide, periplasmatic
   Dextrorphan O-Glucuronide [periplasm] + H+ [periplasm] -> Dextrorphan O-Glucuronide [cytosol] + H+ [cytosol]

456. beta-glucuronidase reaction product export Dextrorphan, periplasmatic
   Dextrorphan [cytosol] -> Dextrorphan [periplasm]

457. Dextrorphan diffusion extracellular to periplasm
   Dextrorphan [extracellular space] <-> Dextrorphan [periplasm]

458. Efavirenz Glucuronide diffusion extracellular to periplasm
   Efavirenz Glucuronide [extracellular space] <-> Efavirenz Glucuronide [periplasm]

459. Glucuronate transport in via proton symport Efavirenz Glucuronide, periplasmatic
   Efavirenz Glucuronide [periplasm] + H+ [periplasm] -> Efavirenz Glucuronide [cytosol] + H+ [cytosol]

460. beta-glucuronidase reaction product export Efavirenz, periplasmatic
   Efavirenz [cytosol] -> Efavirenz [periplasm]

461. Efavirenz diffusion extracellular to periplasm
   Efavirenz [extracellular space] <-> Efavirenz [periplasm]

462. Eltrombopag Glucuronide (M2) diffusion extracellular to periplasm
   Eltrombopag Glucuronide (M2) [extracellular space] <-> Eltrombopag Glucuronide (M2) [periplasm]

463. Glucuronate transport in via proton symport Eltrombopag Glucuronide (M2), periplasmatic
   Eltrombopag Glucuronide (M2) [periplasm] + H+ [periplasm] -> Eltrombopag Glucuronide (M2) [cytosol] + H+ [cytosol]

464. Eltrombopag M3 (Glucuronide Conjugate) diffusion extracellular to periplasm
   Eltrombopag M3 (Glucuronide Conjugate) [extracellular space] <-> Eltrombopag M3 (Glucuronide Conjugate) [periplasm]

465. Glucuronate transport in via proton symport Eltrombopag M3 (Glucuronide Conjugate), periplasmatic
   Eltrombopag M3 (Glucuronide Conjugate) [periplasm] + H+ [periplasm] -> Eltrombopag M3 (Glucuronide Conjugate) [cytosol] + H+ [cytosol]

466. Eltrombopag M4 (Glucuronide Conjugate) diffusion extracellular to periplasm
   Eltrombopag M4 (Glucuronide Conjugate) [extracellular space] <-> Eltrombopag M4 (Glucuronide Conjugate) [periplasm]

467. Glucuronate transport in via proton symport Eltrombopag M4 (Glucuronide Conjugate), periplasmatic
   Eltrombopag M4 (Glucuronide Conjugate) [periplasm] + H+ [periplasm] -> Eltrombopag M4 (Glucuronide Conjugate) [cytosol] + H+ [cytosol]

468. beta-glucuronidase reaction product export Eltrombopag, periplasmatic
   Eltrombopag [cytosol] -> Eltrombopag [periplasm]

469. Eltrombopag diffusion extracellular to periplasm
   Eltrombopag [extracellular space] <-> Eltrombopag [periplasm]

470. 17beta-estradiol 3-glucosiduronic acid diffusion extracellular to periplasm
   17beta-estradiol 3-glucosiduronic acid [extracellular space] <-> 17beta-estradiol 3-glucosiduronic acid [periplasm]

471. Glucuronate transport in via proton symport estradiol-17-glucuronide, periplasmatic
   17beta-estradiol 3-glucosiduronic acid [periplasm] + H+ [periplasm] -> 17beta-estradiol 3-glucosiduronic acid [cytosol] + H+ [cytosol]

472. beta-glucuronidase reaction product export estradiol, periplasmatic
   Estradiol c [cytosol] -> Estradiol c [periplasm]

473. estradiol diffusion extracellular to periplasm
   Estradiol c [extracellular space] <-> Estradiol c [periplasm]

474. 16-Glucuronide-estriol diffusion extracellular to periplasm
   16-Glucuronide-estriol [extracellular space] <-> 16-Glucuronide-estriol [periplasm]

475. Glucuronate transport in via proton symport estriol-16-glucuronide, periplasmatic
   16-Glucuronide-estriol [periplasm] + H+ [periplasm] -> 16-Glucuronide-estriol [cytosol] + H+ [cytosol]

476. beta-glucuronidase reaction product export estriol, periplasmatic
   Estriol c [cytosol] -> Estriol c [periplasm]

477. estriol diffusion extracellular to periplasm
   Estriol c [extracellular space] <-> Estriol c [periplasm]

478. estrone 3-glucosiduronic acid diffusion extracellular to periplasm
   estrone 3-glucosiduronic acid [extracellular space] <-> estrone 3-glucosiduronic acid [periplasm]

479. Glucuronate transport in via proton symport Estrone-3-glucuronide, periplasmatic
   estrone 3-glucosiduronic acid [periplasm] + H+ [periplasm] -> estrone 3-glucosiduronic acid [cytosol] + H+ [cytosol]

480. estrone diffusion extracellular to periplasm
   Estrone cytosol [extracellular space] <-> Estrone cytosol [periplasm]

481. beta-glucuronidase reaction product export estrone, periplasmatic
   Estrone cytosol [cytosol] -> Estrone cytosol [periplasm]

482. etha[c] diffusion extracellular to periplasm
   Ethanolamine [extracellular space] <-> Ethanolamine [periplasm]

483. Ethanolamine transport in via proton symport, periplasmatic
   Ethanolamine [periplasm] + H+ [periplasm] -> Ethanolamine [cytosol] + H+ [cytosol]

484. ethanesulfonate diffusion extracellular to periplasm
   ethanesulfonate [extracellular space] <-> ethanesulfonate [periplasm]

485. ethanesulfonate transport via ABC system, periplasmatic
   ATP [cytosol] + ethanesulfonate [periplasm] + H2O [cytosol] -> ADP [cytosol] + ethanesulfonate [cytosol] + H+ [cytosol] + phosphate [cytosol]

486. ethanol diffusion extracellular to periplasm
   Ethanol [extracellular space] <-> Ethanol [periplasm]

487. ethanol reversible transport via proton symport, periplasmatic
   Ethanol [periplasm] + H+ [periplasm] <-> Ethanol [cytosol] + H+ [cytosol]

488. Ezetimibe Glucuronide diffusion extracellular to periplasm
   Ezetimibe Glucuronide [extracellular space] <-> Ezetimibe Glucuronide [periplasm]

489. Glucuronate transport in via proton symport Ezetimibe Glucuronide, periplasmatic
   Ezetimibe Glucuronide [periplasm] + H+ [periplasm] -> Ezetimibe Glucuronide [cytosol] + H+ [cytosol]

490. beta-glucuronidase reaction product export Ezetimibe, periplasmatic
   Ezetimibe [cytosol] -> Ezetimibe [periplasm]

491. Ezetimibe diffusion extracellular to periplasm
   Ezetimibe [extracellular space] <-> Ezetimibe [periplasm]

492. formaldehyde diffusion extracellular to periplasm
   formaldehyde [extracellular space] <-> formaldehyde [periplasm]

493. Free Diffusion, periplasmatic
   formaldehyde [periplasm] <-> formaldehyde [cytosol]

494. Fe2+ diffusion extracellular to periplasm
   Fe2+ [extracellular space] <-> Fe2+ [periplasm]

495. iron (II) transport via ABC system, periplasmatic
   ATP [cytosol] + Fe2+ [periplasm] + H2O [cytosol] -> ADP [cytosol] + Fe2+ [cytosol] + H+ [cytosol] + phosphate [cytosol]

496. Fe3+ diffusion extracellular to periplasm
   Fe3+ [extracellular space] <-> Fe3+ [periplasm]

497. iron (III) transport via ABC system, periplasmatic, EC 3.6.3.30
   ATP [cytosol] + Fe3+ [periplasm] + H2O [cytosol] -> ADP [cytosol] + Fe3+ [cytosol] + H+ [cytosol] + phosphate [cytosol]

498. iron III transport, periplasmatic
   Fe3+ [periplasm] -> Fe3+ [cytosol]

499. Ferrichrome diffusion extracellular to periplasm
   Ferrichrome [extracellular space] <-> Ferrichrome [periplasm]

500. Ferrichrome transport via ABC module, periplasmatic, EC 3.6.3.34
   ATP [cytosol] + Ferrichrome [periplasm] + H2O [cytosol] -> ADP [cytosol] + Ferrichrome [cytosol] + H+ [cytosol] + phosphate [cytosol]

501. Folate secretion, periplasmatic
   Folate [cytosol] -> Folate [periplasm]

502. Folate diffusion extracellular to periplasm
   Folate [extracellular space] <-> Folate [periplasm]

503. Formate diffusion extracellular to periplasm
   Formate [extracellular space] <-> Formate [periplasm]

504. formate transport in via proton symport, periplasmatic
   Formate [periplasm] + H+ [periplasm] <-> Formate [cytosol] + H+ [cytosol]

505. D-Fructuronate diffusion extracellular to periplasm
   D-Fructuronate [extracellular space] <-> D-Fructuronate [periplasm]

506. D-fructuronate transport via proton symport, reversible, periplasmatic
   D-Fructuronate [periplasm] + H+ [periplasm] <-> D-Fructuronate [cytosol] + H+ [cytosol]

507. D-Fructose diffusion extracellular to periplasm
   D-Fructose [extracellular space] <-> D-Fructose [periplasm]

508. D-fructose transport via PEP:Pyr PTS, periplasmatic
   D-Fructose [periplasm] + Phosphoenolpyruvate [cytosol] -> D-Fructose 1-phosphate [cytosol] + Pyruvate [cytosol]

509. L-Fucose 1-phosphate diffusion extracellular to periplasm
   L-Fucose 1-phosphate [extracellular space] <-> L-Fucose 1-phosphate [periplasm]

510. Fucose 1-phosphate transport via phosphate antiport, periplasmatic
   L-Fucose 1-phosphate [periplasm] + 2 phosphate [cytosol] <-> L-Fucose 1-phosphate [cytosol] + 2 phosphate [periplasm]

511. Fumarate diffusion extracellular to periplasm
   Fumarate [extracellular space] <-> Fumarate [periplasm]

512. Fumarate transport via proton symport (2 H), periplasmatic
   Fumarate [periplasm] + 2 H+ [periplasm] -> Fumarate [cytosol] + 2 H+ [cytosol]

513. Fumarate transport via diffusion, periplasmatic
   Fumarate [cytosol] <-> Fumarate [periplasm]

514. fumarate irreversible transport via symport, periplasmatic
   Fumarate [periplasm] + H+ [periplasm] -> Fumarate [cytosol] + H+ [cytosol]

515. fluvstatin-glucuronide diffusion extracellular to periplasm
   fluvstatin-glucuronide [extracellular space] <-> fluvstatin-glucuronide [periplasm]

516. Glucuronate transport in via proton symport fluvstatin-glucuronide, periplasmatic
   fluvstatin-glucuronide [periplasm] + H+ [periplasm] -> fluvstatin-glucuronide [cytosol] + H+ [cytosol]

517. des-isopropyl-dihydro-fluvastatin-tetranor-glucuronide diffusion extracellular to periplasm
   des-isopropyl-dihydro-fluvastatin-tetranor-glucuronide [extracellular space] <-> des-isopropyl-dihydro-fluvastatin-tetranor-glucuronide [periplasm]

518. Glucuronate transport in via proton symport des-isopropyl-dihydro-fluvastatin-tetranor-glucuronide, periplasmatic
   des-isopropyl-dihydro-fluvastatin-tetranor-glucuronide [periplasm] + H+ [periplasm] -> des-isopropyl-dihydro-fluvastatin-tetranor-glucuronide [cytosol] + H+ [cytosol]

519. beta-glucuronidase reaction product export des-isopropyl-dihydro-fluvastatin-tetranor, periplasmatic
   des-isopropyl-dihydro-fluvastatin-tetranor [cytosol] -> des-isopropyl-dihydro-fluvastatin-tetranor [periplasm]

520. des-isopropyl-dihydro-fluvastatin-tetranor diffusion extracellular to periplasm
   des-isopropyl-dihydro-fluvastatin-tetranor [extracellular space] <-> des-isopropyl-dihydro-fluvastatin-tetranor [periplasm]

521. beta-glucuronidase reaction product export fluvastatin, periplasmatic
   fluvastatin [cytosol] -> fluvastatin [periplasm]

522. fluvastatin diffusion extracellular to periplasm
   fluvastatin [extracellular space] <-> fluvastatin [periplasm]

523. D-Glucose 6-phosphate diffusion extracellular to periplasm
   D-Glucose 6-phosphate [extracellular space] <-> D-Glucose 6-phosphate [periplasm]

524. Glucose-6-phosphate transport via phosphate antiport, periplasmatic
   D-Glucose 6-phosphate [periplasm] + 2 phosphate [cytosol] -> D-Glucose 6-phosphate [cytosol] + 2 phosphate [periplasm]

525. D-Galactonate diffusion extracellular to periplasm
   D-Galactonate [extracellular space] <-> D-Galactonate [periplasm]

526. D-galactonate transport via proton symport, reversible, periplasmatic
   D-Galactonate [periplasm] + H+ [periplasm] <-> D-Galactonate [cytosol] + H+ [cytosol]

527. D-Galactarate diffusion extracellular to periplasm
   D-Galactarate [extracellular space] <-> D-Galactarate [periplasm]

528. galactarate transport in via proton symport, periplasmatic
   D-Galactarate [periplasm] + H+ [periplasm] <-> D-Galactarate [cytosol] + H+ [cytosol]

529. galactitol diffusion extracellular to periplasm
   galactitol [extracellular space] <-> galactitol [periplasm]

530. Galactitol transport via PEP:Pyr PTS, periplasmatic
   galactitol [periplasm] + Phosphoenolpyruvate [cytosol] -> Galactitol 1-phosphate [cytosol] + Pyruvate [cytosol]

531. galacturonate transport in via proton symport, periplasmatic
   D-Galacturonate [cytosol] + H+ [cytosol] <-> D-Galacturonate [periplasm] + H+ [periplasm]

532. D-Galacturonate diffusion extracellular to periplasm
   D-Galacturonate [extracellular space] <-> D-Galacturonate [periplasm]

533. D-Galactose diffusion extracellular to periplasm
   D-Galactose [extracellular space] <-> D-Galactose [periplasm]

534. D-galactose transport via ABC system, periplasmatic, EC 3.6.3.17
   ATP [cytosol] + D-Galactose [periplasm] + H2O [cytosol] -> ADP [cytosol] + D-Galactose [cytosol] + H+ [cytosol] + phosphate [cytosol]

535. Galactose Transport (Uniport), periplasmatic
   D-Galactose [periplasm] <-> D-Galactose [cytosol]

536. D-Galactose Transport via Proton Symport, periplasmatic
   D-Galactose [periplasm] + 2 H+ [periplasm] -> D-Galactose [cytosol] + 2 H+ [cytosol]

537. D-Glucosamine diffusion extracellular to periplasm
   D-Glucosamine [extracellular space] <-> D-Glucosamine [periplasm]

538. D-glucosamine transport via PEP:Pyr PTS, periplasmatic
   D-Glucosamine [periplasm] + Phosphoenolpyruvate [cytosol] -> D-Glucosamine 6-phosphate [cytosol] + Pyruvate [cytosol]

539. gamma-butyrobetaine transport, periplasmatic
   gamma-butyrobetaine [cytosol] -> gamma-butyrobetaine [periplasm]

540. Glycocholate diffusion extracellular to periplasm
   glycocholate [extracellular space] <-> glycocholate [periplasm]

541. glucuronide-conjugate of 3-methoxy-acetaminophen diffusion extracellular to periplasm
   glucuronide-conjugate of 3-methoxy-acetaminophen [extracellular space] <-> glucuronide-conjugate of 3-methoxy-acetaminophen [periplasm]

542. Glucuronate transport in via proton symport glucuronide-conjugate of 3-methoxy-acetaminophen, periplasmatic
   glucuronide-conjugate of 3-methoxy-acetaminophen [periplasm] + H+ [periplasm] -> glucuronide-conjugate of 3-methoxy-acetaminophen [cytosol] + H+ [cytosol]

543. D-gluconate diffusion extracellular to periplasm
   D-gluconate [extracellular space] <-> D-gluconate [periplasm]

544. D-gluconate transport via proton symport, reversible, periplasmatic
   D-gluconate [periplasm] + H+ [periplasm] <-> D-gluconate [cytosol] + H+ [cytosol]

545. D-glucarate(2-) diffusion extracellular to periplasm
   D-glucarate(2-) [extracellular space] <-> D-glucarate(2-) [periplasm]

546. glucarate transport in via proton symport, periplasmatic
   D-glucarate(2-) [periplasm] + H+ [periplasm] <-> D-glucarate(2-) [cytosol] + H+ [cytosol]

547. D-glucuronate diffusion extracellular to periplasm
   D-glucuronate [extracellular space] <-> D-glucuronate [periplasm]

548. glucuronate transport in via proton symport, periplasmatic
   D-glucuronate [periplasm] + H+ [periplasm] <-> D-glucuronate [cytosol] + H+ [cytosol]

549. D-glucose diffusion extracellular to periplasm
   D-glucose [extracellular space] <-> D-glucose [periplasm]

550. D-glucose transport via ABC system, periplasmatic, EC 3.6.3.17
   ATP [cytosol] + D-glucose [periplasm] + H2O [cytosol] -> ADP [cytosol] + D-glucose [cytosol] + H+ [cytosol] + phosphate [cytosol]

551. D-glucose transport via PEP:Pyr PTS, periplasmatic
   D-glucose [periplasm] + Phosphoenolpyruvate [cytosol] -> D-Glucose 6-phosphate [cytosol] + Pyruvate [cytosol]

552. L-glutamine diffusion extracellular to periplasm
   L-glutamine [extracellular space] <-> L-glutamine [periplasm]

553. L-glutamine transport via ABC system, periplasmatic, EC 3.6.3.21
   ATP [cytosol] + L-glutamine [periplasm] + H2O [cytosol] -> ADP [cytosol] + L-glutamine [cytosol] + H+ [cytosol] + phosphate [cytosol]

554. L-glutamine reversible transport via proton symport, periplasmatic
   L-glutamine [periplasm] + H+ [periplasm] <-> L-glutamine [cytosol] + H+ [cytosol]

555. Galantamine Glucuronide diffusion extracellular to periplasm
   Galantamine Glucuronide [extracellular space] <-> Galantamine Glucuronide [periplasm]

556. Glucuronate transport in via proton symport Galantamine Glucuronide, periplasmatic
   Galantamine Glucuronide [periplasm] + H+ [periplasm] -> Galantamine Glucuronide [cytosol] + H+ [cytosol]

557. beta-glucuronidase reaction product export Galantamine, periplasmatic
   Galantamine [cytosol] -> Galantamine [periplasm]

558. Galantamine diffusion extracellular to periplasm
   Galantamine [extracellular space] <-> Galantamine [periplasm]

559. L-glutamate diffusion extracellular to periplasm
   L-glutamate [extracellular space] <-> L-glutamate [periplasm]

560. L-glutamate transport via ABC system, periplasmatic, EC 3.6.3.21
   ATP [cytosol] + L-glutamate [periplasm] + H2O [cytosol] -> ADP [cytosol] + L-glutamate [cytosol] + H+ [cytosol] + phosphate [cytosol]

561. L-glutamate transport in via proton symport, periplasmatic
   L-glutamate [periplasm] + H+ [periplasm] -> L-glutamate [cytosol] + H+ [cytosol]

562. Major Facilitator (Mfs) Tcdb:2.A.18.6.3, periplasmatic
   L-glutamate [periplasm] + Sodium [periplasm] -> L-glutamate [cytosol] + Sodium [cytosol]

563. Glycyl-L-asparagine diffusion extracellular to periplasm
   Glycyl-L-asparagine [extracellular space] <-> Glycyl-L-asparagine [periplasm]

564. Glycyl-L-asparagine transport via ABC system, periplasmatic
   ATP [cytosol] + Glycyl-L-asparagine [periplasm] + H2O [cytosol] -> ADP [cytosol] + Glycyl-L-asparagine [cytosol] + H+ [cytosol] + phosphate [cytosol]

565. Glycyl-L-aspartate diffusion extracellular to periplasm
   Glycyl-L-aspartate [extracellular space] <-> Glycyl-L-aspartate [periplasm]

566. Glycyl-L-aspartate transport via ABC system, periplasmatic
   ATP [cytosol] + Glycyl-L-aspartate [periplasm] + H2O [cytosol] -> ADP [cytosol] + Glycyl-L-aspartate [cytosol] + H+ [cytosol] + phosphate [cytosol]

567. glycine betaine diffusion extracellular to periplasm
   glycine betaine [extracellular space] <-> glycine betaine [periplasm]

568. Glycine betaine transport via ABC system, periplasmatic
   ATP [cytosol] + glycine betaine [periplasm] + H2O [cytosol] -> ADP [cytosol] + glycine betaine [cytosol] + H+ [cytosol] + phosphate [cytosol]

569. Glycine betaine transport via proton symport, reversible, periplasmatic
   glycine betaine [periplasm] + H+ [periplasm] <-> glycine betaine [cytosol] + H+ [cytosol]

570. Glycerol 3-phosphate diffusion extracellular to periplasm
   Glycerol 3-phosphate [extracellular space] <-> Glycerol 3-phosphate [periplasm]

571. sn-Glycerol 3-phosphate transport via ABC system, periplasmatic, EC 3.6.3.20
   ATP [cytosol] + Glycerol 3-phosphate [periplasm] + H2O [cytosol] -> ADP [cytosol] + Glycerol 3-phosphate [cytosol] + H+ [cytosol] + phosphate [cytosol]

572. glycerol-3-phosphate transport in via proton symport irreversible, periplasmatic
   Glycerol 3-phosphate [periplasm] + H+ [periplasm] -> Glycerol 3-phosphate [cytosol] + H+ [cytosol]

573. glycolate diffusion extracellular to periplasm
   glycolate [extracellular space] <-> glycolate [periplasm]

574. glycolate transport via proton symport, reversible, periplasmatic
   glycolate [periplasm] + H+ [periplasm] <-> glycolate [cytosol] + H+ [cytosol]

575. Gly-Cys diffusion extracellular to periplasm
   Gly-Cys [extracellular space] <-> Gly-Cys [periplasm]

576. Gly-Cys ABC transporter, periplasmatic
   ATP [cytosol] + Gly-Cys [periplasm] + H2O [cytosol] -> ADP [cytosol] + Gly-Cys [cytosol] + H+ [cytosol] + phosphate [cytosol]

577. Glycerol diffusion extracellular to periplasm
   Glycerol [extracellular space] <-> Glycerol [periplasm]

578. Glycerol Transport via Channel, periplasmatic
   Glycerol [cytosol] <-> Glycerol [periplasm]

579. Glycyl-L-glutamine diffusion extracellular to periplasm
   Glycyl-L-glutamine [extracellular space] <-> Glycyl-L-glutamine [periplasm]

580. Glycyl-L-glutamine transport via ABC system, periplasmatic
   ATP [cytosol] + Glycyl-L-glutamine [periplasm] + H2O [cytosol] -> ADP [cytosol] + Glycyl-L-glutamine [cytosol] + H+ [cytosol] + phosphate [cytosol]

581. Glycyl-L-glutamate diffusion extracellular to periplasm
   Glycyl-L-glutamate [extracellular space] <-> Glycyl-L-glutamate [periplasm]

582. Glycyl-L-glutamate transport via ABC system, periplasmatic
   ATP [cytosol] + Glycyl-L-glutamate [periplasm] + H2O [cytosol] -> ADP [cytosol] + Glycyl-L-glutamate [cytosol] + H+ [cytosol] + phosphate [cytosol]

583. Glycylleucine diffusion extracellular to periplasm
   Glycylleucine [extracellular space] <-> Glycylleucine [periplasm]

584. Transport of Glycylleucine by the Apical Pept1 Amino Acid Transporters, periplasmatic
   Glycylleucine [periplasm] + H+ [periplasm] -> Glycylleucine [cytosol] + H+ [cytosol]

585. Glycyl-L-methionine diffusion extracellular to periplasm
   Glycyl-L-methionine [extracellular space] <-> Glycyl-L-methionine [periplasm]

586. Glycyl-L-methionine transport via ABC system, periplasmatic
   ATP [cytosol] + Glycyl-L-methionine [periplasm] + H2O [cytosol] -> ADP [cytosol] + Glycyl-L-methionine [cytosol] + H+ [cytosol] + phosphate [cytosol]

587. Glycylphenylalanine diffusion extracellular to periplasm
   Glycylphenylalanine [extracellular space] <-> Glycylphenylalanine [periplasm]

588. Glycyl-L-phenylalanine transport via ABC system, periplasmatic
   ATP [cytosol] + Glycylphenylalanine [periplasm] + H2O [cytosol] -> ADP [cytosol] + Glycylphenylalanine [cytosol] + H+ [cytosol] + phosphate [cytosol]

589. Glycylproline diffusion extracellular to periplasm
   Glycylproline [extracellular space] <-> Glycylproline [periplasm]

590. Glycyl-L-proline transport via ABC system, periplasmatic
   ATP [cytosol] + Glycylproline [periplasm] + H2O [cytosol] -> ADP [cytosol] + Glycylproline [cytosol] + H+ [cytosol] + phosphate [cytosol]

591. Glycyl-L-tyrosine diffusion extracellular to periplasm
   Glycyl-L-tyrosine [extracellular space] <-> Glycyl-L-tyrosine [periplasm]

592. Glycyl-L-tyrosine transport via ABC system, periplasmatic
   ATP [cytosol] + Glycyl-L-tyrosine [periplasm] + H2O [cytosol] -> ADP [cytosol] + Glycyl-L-tyrosine [cytosol] + H+ [cytosol] + phosphate [cytosol]

593. Glycine diffusion extracellular to periplasm
   Glycine [extracellular space] <-> Glycine [periplasm]

594. Glycine Reversible Transport via Proton Symport, periplasmatic
   Glycine [periplasm] + H+ [periplasm] <-> Glycine [cytosol] + H+ [cytosol]

595. Gemfibrozil 1-O-Beta-Glucuronide diffusion extracellular to periplasm
   Gemfibrozil 1-O-Beta-Glucuronide [extracellular space] <-> Gemfibrozil 1-O-Beta-Glucuronide [periplasm]

596. Glucuronate transport in via proton symport Gemfibrozil 1-O-Beta-Glucuronide, periplasmatic
   Gemfibrozil 1-O-Beta-Glucuronide [periplasm] + H+ [periplasm] -> Gemfibrozil 1-O-Beta-Glucuronide [cytosol] + H+ [cytosol]

597. M3 Glucuronide diffusion extracellular to periplasm
   M3 Glucuronide [extracellular space] <-> M3 Glucuronide [periplasm]

598. Glucuronate transport in via proton symport M3 Glucuronide, periplasmatic
   M3 Glucuronide [periplasm] + H+ [periplasm] -> M3 Glucuronide [cytosol] + H+ [cytosol]

599. beta-glucuronidase reaction product export Gemfibrozil M3 (Benzoic Acid Metabolite), periplasmatic
   Gemfibrozil M3 (Benzoic Acid Metabolite) [cytosol] -> Gemfibrozil M3 (Benzoic Acid Metabolite) [periplasm]

600. Gemfibrozil M3 (Benzoic Acid Metabolite) diffusion extracellular to periplasm
   Gemfibrozil M3 (Benzoic Acid Metabolite) [extracellular space] <-> Gemfibrozil M3 (Benzoic Acid Metabolite) [periplasm]

601. M2 Glucuronide diffusion extracellular to periplasm
   M2 Glucuronide [extracellular space] <-> M2 Glucuronide [periplasm]

602. Glucuronate transport in via proton symport M2 Glucuronide, periplasmatic
   M2 Glucuronide [periplasm] + H+ [periplasm] -> M2 Glucuronide [cytosol] + H+ [cytosol]

603. beta-glucuronidase reaction product export Gemfibrozil M2 (Benzyl Alcohol Metabolite), periplasmatic
   Gemfibrozil M2 (Benzyl Alcohol Metabolite) [cytosol] -> Gemfibrozil M2 (Benzyl Alcohol Metabolite) [periplasm]

604. Gemfibrozil M2 (Benzyl Alcohol Metabolite) diffusion extracellular to periplasm
   Gemfibrozil M2 (Benzyl Alcohol Metabolite) [extracellular space] <-> Gemfibrozil M2 (Benzyl Alcohol Metabolite) [periplasm]

605. M1 Glucuronide diffusion extracellular to periplasm
   M1 Glucuronide [extracellular space] <-> M1 Glucuronide [periplasm]

606. Glucuronate transport in via proton symport M1 Glucuronide, periplasmatic
   M1 Glucuronide [periplasm] + H+ [periplasm] -> M1 Glucuronide [cytosol] + H+ [cytosol]

607. beta-glucuronidase reaction product export Gemfibrozil M1 (4-Ring Hydroxylated Metabolite), periplasmatic
   Gemfibrozil M1 (4-Ring Hydroxylated Metabolite) [cytosol] -> Gemfibrozil M1 (4-Ring Hydroxylated Metabolite) [periplasm]

608. Gemfibrozil M1 (4-Ring Hydroxylated Metabolite) diffusion extracellular to periplasm
   Gemfibrozil M1 (4-Ring Hydroxylated Metabolite) [extracellular space] <-> Gemfibrozil M1 (4-Ring Hydroxylated Metabolite) [periplasm]

609. beta-glucuronidase reaction product export Gemfibrozil, periplasmatic
   Gemfibrozil [cytosol] -> Gemfibrozil [periplasm]

610. Gemfibrozil diffusion extracellular to periplasm
   Gemfibrozil [extracellular space] <-> Gemfibrozil [periplasm]

611. Guanosine diffusion extracellular to periplasm
   Guanosine [extracellular space] <-> Guanosine [periplasm]

612. Guanosine Transport in via Proton Symport Reversible, periplasmatic
   Guanosine [periplasm] + H+ [periplasm] <-> Guanosine [cytosol] + H+ [cytosol]

613. glucuronide-thiomethyl-acetaminophen conjugate diffusion extracellular to periplasm
   glucuronide-thiomethyl-acetaminophen conjugate [extracellular space] <-> glucuronide-thiomethyl-acetaminophen conjugate [periplasm]

614. Glucuronate transport in via proton symport glucuronide-thiomethyl-acetaminophen conjugate, periplasmatic
   glucuronide-thiomethyl-acetaminophen conjugate [periplasm] + H+ [periplasm] -> glucuronide-thiomethyl-acetaminophen conjugate [cytosol] + H+ [cytosol]

615. Water diffusion extracellular to periplasm
   H2O [extracellular space] <-> H2O [periplasm]

616. H2O Transport via Diffusion, periplasmatic
   H2O [periplasm] <-> H2O [cytosol]

617. hydrogen transport, periplasmatic
   Hydrogen [cytosol] <-> Hydrogen [periplasm]

618. Hydrogen diffusion extracellular to periplasm
   Hydrogen [extracellular space] <-> Hydrogen [periplasm]

619. Hexadecanoate (n-C16:0) diffusion extracellular to periplasm
   Hexadecanoate (n-C16:0) [extracellular space] <-> Hexadecanoate (n-C16:0) [periplasm]

620. Hexadecanoate transport via proton symport, periplasmatic
   H+ [periplasm] + Hexadecanoate (n-C16:0) [periplasm] -> H+ [cytosol] + Hexadecanoate (n-C16:0) [cytosol]

621. hexanesulfonate diffusion extracellular to periplasm
   hexanesulfonate [extracellular space] <-> hexanesulfonate [periplasm]

622. hexanesulfonate transport via ABC system, periplasmatic
   ATP [cytosol] + H2O [cytosol] + hexanesulfonate [periplasm] -> ADP [cytosol] + H+ [cytosol] + hexanesulfonate [cytosol] + phosphate [cytosol]

623. Mercury (Hg+2) ABC transporter, periplasmatic
   ATP [cytosol] + H2O [cytosol] + Hg2+ [cytosol] -> ADP [cytosol] + H+ [cytosol] + Hg2+ [periplasm] + phosphate [cytosol]

624. Hg2+ diffusion extracellular to periplasm
   Hg2+ [extracellular space] <-> Hg2+ [periplasm]

625. L-histidine diffusion extracellular to periplasm
   L-histidine [extracellular space] <-> L-histidine [periplasm]

626. Transport of L-Histidine by Y+ Transporter, periplasmatic
   L-histidine [cytosol] <-> L-histidine [periplasm]

627. L-histidine transport via ABC system, periplasmatic, EC 3.6.3.21
   ATP [cytosol] + H2O [cytosol] + L-histidine [periplasm] -> ADP [cytosol] + H+ [cytosol] + L-histidine [cytosol] + phosphate [cytosol]

628. L histidine transport in via proton symport, periplasmatic
   H+ [periplasm] + L-histidine [periplasm] -> H+ [cytosol] + L-histidine [cytosol]

629. Hesperetin 3,7-Diglucuronide diffusion extracellular to periplasm
   Hesperetin 3,7-Diglucuronide [extracellular space] <-> Hesperetin 3,7-Diglucuronide [periplasm]

630. Glucuronate transport in via proton symport Hesperetin 3 7-Diglucuronide, periplasmatic
   H+ [periplasm] + Hesperetin 3,7-Diglucuronide [periplasm] -> H+ [cytosol] + Hesperetin 3,7-Diglucuronide [cytosol]

631. Hesperetin 3-O-Glucuronide 7-Sulfate diffusion extracellular to periplasm
   Hesperetin 3-O-Glucuronide 7-Sulfate [extracellular space] <-> Hesperetin 3-O-Glucuronide 7-Sulfate [periplasm]

632. Glucuronate transport in via proton symport Hesperetin 3-O-Glucuronide 7-Sulfate, periplasmatic
   H+ [periplasm] + Hesperetin 3-O-Glucuronide 7-Sulfate [periplasm] -> H+ [cytosol] + Hesperetin 3-O-Glucuronide 7-Sulfate [cytosol]

633. Hesperetin 3-O-Glucuronide (Aglycone Of Hesperidin) diffusion extracellular to periplasm
   Hesperetin 3-O-Glucuronide (Aglycone Of Hesperidin) [extracellular space] <-> Hesperetin 3-O-Glucuronide (Aglycone Of Hesperidin) [periplasm]

634. Glucuronate transport in via proton symport Hesperetin 3-O-Glucuronide (Aglycone Of Hesperidin), periplasmatic
   H+ [periplasm] + Hesperetin 3-O-Glucuronide (Aglycone Of Hesperidin) [periplasm] -> H+ [cytosol] + Hesperetin 3-O-Glucuronide (Aglycone Of Hesperidin) [cytosol]

635. beta-glucuronidase reaction product export Hesperetin 3-O-Glucuronide (Aglycone Of Hesperidin), periplasmatic
   Hesperetin 3-O-Glucuronide (Aglycone Of Hesperidin) [cytosol] -> Hesperetin 3-O-Glucuronide (Aglycone Of Hesperidin) [periplasm]

636. beta-glucuronidase reaction product export Hesperetin 3-O-Sulfate, periplasmatic
   Hesperetin 3-O-Sulfate [cytosol] -> Hesperetin 3-O-Sulfate [periplasm]

637. Hesperetin 3-O-Sulfate diffusion extracellular to periplasm
   Hesperetin 3-O-Sulfate [extracellular space] <-> Hesperetin 3-O-Sulfate [periplasm]

638. Hesperetin 7-O-Glucuronide 3-Sulfate diffusion extracellular to periplasm
   Hesperetin 7-O-Glucuronide 3-Sulfate [extracellular space] <-> Hesperetin 7-O-Glucuronide 3-Sulfate [periplasm]

639. Glucuronate transport in via proton symport Hesperetin 7-O-Glucuronide 3-Sulfate, periplasmatic
   H+ [periplasm] + Hesperetin 7-O-Glucuronide 3-Sulfate [periplasm] -> H+ [cytosol] + Hesperetin 7-O-Glucuronide 3-Sulfate [cytosol]

640. Hesperetin 7-O-Glucuronide (Aglycone Of Hesperidin) diffusion extracellular to periplasm
   Hesperetin 7-O-Glucuronide (Aglycone Of Hesperidin) [extracellular space] <-> Hesperetin 7-O-Glucuronide (Aglycone Of Hesperidin) [periplasm]

641. Glucuronate transport in via proton symport Hesperetin 7-O-Glucuronide (Aglycone Of Hesperidin), periplasmatic
   H+ [periplasm] + Hesperetin 7-O-Glucuronide (Aglycone Of Hesperidin) [periplasm] -> H+ [cytosol] + Hesperetin 7-O-Glucuronide (Aglycone Of Hesperidin) [cytosol]

642. beta-glucuronidase reaction product export Hesperetin 7-O-Glucuronide (Aglycone Of Hesperidin), periplasmatic
   Hesperetin 7-O-Glucuronide (Aglycone Of Hesperidin) [cytosol] -> Hesperetin 7-O-Glucuronide (Aglycone Of Hesperidin) [periplasm]

643. beta-glucuronidase reaction product export Hesperetin 7-O-Sulfate, periplasmatic
   Hesperetin 7-O-Sulfate [cytosol] -> Hesperetin 7-O-Sulfate [periplasm]

644. Hesperetin 7-O-Sulfate diffusion extracellular to periplasm
   Hesperetin 7-O-Sulfate [extracellular space] <-> Hesperetin 7-O-Sulfate [periplasm]

645. beta-glucuronidase reaction product export Hesperetin, periplasmatic
   Hesperetin [cytosol] -> Hesperetin [periplasm]

646. Hesperetin diffusion extracellular to periplasm
   Hesperetin [extracellular space] <-> Hesperetin [periplasm]

647. Hypoxanthine diffusion extracellular to periplasm
   Hypoxanthine [extracellular space] <-> Hypoxanthine [periplasm]

648. Hypoxanthine transport irreversible, periplasmatic
   Hypoxanthine [periplasm] -> Hypoxanthine [cytosol]

649. proton diffusion extracellular to periplasm
   H+ [extracellular space] <-> H+ [periplasm]

650. ibuprofen acyl glucuronide diffusion extracellular to periplasm
   ibuprofen acyl glucuronide [extracellular space] <-> ibuprofen acyl glucuronide [periplasm]

651. Glucuronate transport in via proton symport ibuprofen acyl glucuronide, periplasmatic
   H+ [periplasm] + ibuprofen acyl glucuronide [periplasm] -> H+ [cytosol] + ibuprofen acyl glucuronide [cytosol]

652. beta-glucuronidase reaction product export ibuprofen-S, periplasmatic
   ibuprofen-S [cytosol] -> ibuprofen-S [periplasm]

653. ibuprofen-S diffusion extracellular to periplasm
   ibuprofen-S [extracellular space] <-> ibuprofen-S [periplasm]

654. L-Idonate diffusion extracellular to periplasm
   L-Idonate [extracellular space] <-> L-Idonate [periplasm]

655. L-idonate transport via proton symport, reversible, periplasmatic, EC 3.6.3
   H+ [periplasm] + L-Idonate [periplasm] <-> H+ [cytosol] + L-Idonate [cytosol]

656. L-isoleucine diffusion extracellular to periplasm
   L-isoleucine [extracellular space] <-> L-isoleucine [periplasm]

657. L-isoleucine transport via ABC system, periplasmatic
   ATP [cytosol] + H2O [cytosol] + L-isoleucine [periplasm] -> ADP [cytosol] + H+ [cytosol] + L-isoleucine [cytosol] + phosphate [cytosol]

658. L-isoleucine reversible transport via proton symport, periplasmatic
   H+ [periplasm] + L-isoleucine [periplasm] <-> H+ [cytosol] + L-isoleucine [cytosol]

659. Indomethacin Glucuronide diffusion extracellular to periplasm
   Indomethacin Glucuronide [extracellular space] <-> Indomethacin Glucuronide [periplasm]

660. Glucuronate transport in via proton symport Indomethacin Glucuronide, periplasmatic
   H+ [periplasm] + Indomethacin Glucuronide [periplasm] -> H+ [cytosol] + Indomethacin Glucuronide [cytosol]

661. beta-glucuronidase reaction product export Indomethacin, periplasmatic
   Indomethacin [cytosol] -> Indomethacin [periplasm]

662. Indomethacin diffusion extracellular to periplasm
   Indomethacin [extracellular space] <-> Indomethacin [periplasm]

663. indole-3-acetate diffusion extracellular to periplasm
   indole-3-acetate [extracellular space] <-> indole-3-acetate [periplasm]

664. Indole-3-acetate transport in via proton symport reversible, periplasmatic
   H+ [periplasm] + indole-3-acetate [periplasm] <-> H+ [cytosol] + indole-3-acetate [cytosol]

665. Indole diffusion extracellular to periplasm
   Indole [extracellular space] <-> Indole [periplasm]

666. Indole transport via proton symport, reversible, periplasmatic
   H+ [periplasm] + Indole [periplasm] <-> H+ [cytosol] + Indole [cytosol]

667. Inosine diffusion extracellular to periplasm
   Inosine [extracellular space] <-> Inosine [periplasm]

668. Inosine Transport in via Proton Symport, Reversible, periplasmatic
   H+ [periplasm] + Inosine [periplasm] <-> H+ [cytosol] + Inosine [cytosol]

669. Indanyl Glucuronide M1 diffusion extracellular to periplasm
   Indanyl Glucuronide M1 [extracellular space] <-> Indanyl Glucuronide M1 [periplasm]

670. Glucuronate transport in via proton symport Indanyl Glucuronide M1, periplasmatic
   H+ [periplasm] + Indanyl Glucuronide M1 [periplasm] -> H+ [cytosol] + Indanyl Glucuronide M1 [cytosol]

671. beta-glucuronidase reaction product export Indinavir, periplasmatic
   Indinavir [cytosol] -> Indinavir [periplasm]

672. Indinavir diffusion extracellular to periplasm
   Indinavir [extracellular space] <-> Indinavir [periplasm]

673. Isethionic acid diffusion extracellular to periplasm
   Isethionic acid [extracellular space] <-> Isethionic acid [periplasm]

674. isethionate transport via ABC system, periplasmatic
   ATP [cytosol] + H2O [cytosol] + Isethionic acid [periplasm] -> ADP [cytosol] + H+ [cytosol] + Isethionic acid [cytosol] + phosphate [cytosol]

675. Isosorbide 5-Mononitrate 2-Beta-D-Glucuronide diffusion extracellular to periplasm
   Isosorbide 5-Mononitrate 2-Beta-D-Glucuronide [extracellular space] <-> Isosorbide 5-Mononitrate 2-Beta-D-Glucuronide [periplasm]

676. Glucuronate transport in via proton symport Isosorbide 5-Mononitrate 2-Beta-D-Glucuronide, periplasmatic
   H+ [periplasm] + Isosorbide 5-Mononitrate 2-Beta-D-Glucuronide [periplasm] -> H+ [cytosol] + Isosorbide 5-Mononitrate 2-Beta-D-Glucuronide [cytosol]

677. beta-glucuronidase reaction product export Isosorbide 5-Mononitrate, periplasmatic
   Isosorbide 5-Mononitrate [cytosol] -> Isosorbide 5-Mononitrate [periplasm]

678. Isosorbide 5-Mononitrate  diffusion extracellular to periplasm
   Isosorbide 5-Mononitrate [extracellular space] <-> Isosorbide 5-Mononitrate [periplasm]

679. Ketoprofen Glucuronide diffusion extracellular to periplasm
   Ketoprofen Glucuronide [extracellular space] <-> Ketoprofen Glucuronide [periplasm]

680. Glucuronate transport in via proton symport Ketoprofen Glucuronide, periplasmatic
   H+ [periplasm] + Ketoprofen Glucuronide [periplasm] -> H+ [cytosol] + Ketoprofen Glucuronide [cytosol]

681. beta-glucuronidase reaction product export Ketoprofen (2-(3-Benzoylphenyl)Propionic Acid), periplasmatic
   Ketoprofen (2-(3-Benzoylphenyl)Propionic Acid) [cytosol] -> Ketoprofen (2-(3-Benzoylphenyl)Propionic Acid) [periplasm]

682. Ketoprofen (2-(3-Benzoylphenyl)Propionic Acid) diffusion extracellular to periplasm
   Ketoprofen (2-(3-Benzoylphenyl)Propionic Acid) [extracellular space] <-> Ketoprofen (2-(3-Benzoylphenyl)Propionic Acid) [periplasm]

Subsystem: Transport, periplasmatic